# De Novo Triacylglycerol Biosynthesis TG(18:2(9Z,12Z)/18:2(9Z,12Z)/18:4(6Z,9Z,12Z,15Z)) (SMP0075383, PW076399)

Organism: Bos taurus
Category: Metabolic

## Description
A triglyceride (TG, triacylglycerol, TAG, or triacylglyceride) is an ester derived from glycerol and three fatty acids. Triglycerides are the main constituents of body fat in humans and other animals, as well as vegetable fat. They are also present in the blood to enable the bidirectional transference of adipose fat and blood glucose from the liver, and are a major component of human skin oils (Wikipedia). De novo biosynthesis of triglycerides is also known as the phosphatidic acid pathway, and it is mainly associated with the liver and adipose tissue. All membrane-localized enzymes are coloured dark green in the image. First, dihydroxyacetone phosphate (or glycerone phosphate) from glycolysis is used by the cytosolic enzyme glycerol-3-phosphate dehydrogenase [NAD(+)] to synthesize sn-glycerol 3-phosphate. Second, the mitochondrial outer membrane enzyme glycerol-3-phosphate acyltransferase esterifies an acyl-group to the sn-1 position of sn-glycerol 3-phosphate to form 1-acyl-sn-glycerol 3-phosphate (lysophosphatidic acid or LPA). The next three steps are localized to the endoplasmic reticulum membrane. The enzyme 1-acyl-sn-glycerol-3-phosphate acyltransferase converts LPA into phosphatidic acid (1,2-diacyl-sn-glycerol 3-phosphate) by esterifying an acyl-group to the sn-2 position of the glycerol backbone. Next, magnesium-dependent phosphatidate phosphatase catalyzes the conversion of phosphatidic acid into diacylglycerol. Last, the enzyme diacylglycerol O-acyltransferase synthesizes triacylglycerol from diacylglycerol and a fatty acyl-CoA.

## Reactions and transport
1. NADH + Dihydroxyacetone phosphate + Hydrogen Ion => NAD + Glycerol 3-phosphate; enzyme: Glycerol-3-phosphate dehydrogenase [NAD(+)], cytoplasmic (GPD1)
2. Linoleoyl-CoA + Glycerol 3-phosphate => Coenzyme A + LPA(18:2(9Z,12Z)/0:0); enzyme: Dihydroxyacetone phosphate acyltransferase (GNPAT)
3. Transport: LPA(18:2(9Z,12Z)/0:0) [Mitochondrial Outer Membrane] => LPA(18:2(9Z,12Z)/0:0) [Endoplasmic Reticulum Membrane]
4. Linoleoyl-CoA + LPA(18:2(9Z,12Z)/0:0) => Coenzyme A + PA(18:2(9Z,12Z)/18:2(9Z,12Z)); enzyme: 1-acyl-sn-glycerol-3-phosphate acyltransferase alpha (AGPAT1)
5. Water + PA(18:2(9Z,12Z)/18:2(9Z,12Z)) => DG(18:2(9Z,12Z)/18:2(9Z,12Z)/0:0) + Phosphate; enzyme: Lipin 1 (LPIN1)
6. DG(18:2(9Z,12Z)/18:2(9Z,12Z)/0:0) + Stearidonoyl-CoA => Coenzyme A + TG(18:2(9Z,12Z)/18:2(9Z,12Z)/18:4(6Z,9Z,12Z,15Z)); enzyme: Diacylglycerol O-acyltransferase 1 (DGAT1)

## Linked pathways
Glycolysis via Dihydroxyacetone phosphate

## Proteins
Glycerol-3-phosphate dehydrogenase [NAD(+)], cytoplasmic (GPD1, Q5EA88); Dihydroxyacetone phosphate acyltransferase (GNPAT, A4IF87); Lipin 1 (LPIN1, E1BPE8); Diacylglycerol O-acyltransferase 1 (DGAT1, Q8MK44); 1-acyl-sn-glycerol-3-phosphate acyltransferase alpha (AGPAT1, Q95JH2)

## Metabolites
Coenzyme A; DG(18:2(9Z,12Z)/18:2(9Z,12Z)/0:0); Dihydroxyacetone phosphate; Glycerol 3-phosphate; Hydrogen Ion; LPA(18:2(9Z,12Z)/0:0); Linoleoyl-CoA; NAD; NADH; PA(18:2(9Z,12Z)/18:2(9Z,12Z)); Phosphate; Stearidonoyl-CoA; TG(18:2(9Z,12Z)/18:2(9Z,12Z)/18:4(6Z,9Z,12Z,15Z)); Water